Metabolic pathways - Candidatus Nitricoxidivorans perseverans (part 3 of 6)
KEGG pathway npv01100
Organism: Candidatus Nitricoxidivorans perseverans (Prokaryotes > Bacteria > Betaproteobacteria > Nitricoxidivorans)
The steps and any description are KEGG's general ones. This genome's genes are matched to them by orthology.

[Leucine biosynthesis, 2-oxoisovalerate => 2-oxoisocaproate (module M00432, complete in this genome)]
2) alpha-Isopropylmalate => (2R,3S)-3-Isopropylmalate. alpha-Isopropylmalate <=> 2-Isopropylmaleate + H2O (R03968, EC 4.2.1.33). Catalysed by 3-isopropylmalate/(R)-2-methylmalate dehydratase large subunit: leuC (OHM77_04260); 3-isopropylmalate/(R)-2-methylmalate dehydratase small subunit: leuD (OHM77_04265). Then: (2R,3S)-3-Isopropylmalate <=> 2-Isopropylmaleate + H2O (R04001, EC 4.2.1.33). Catalysed by 3-isopropylmalate/(R)-2-methylmalate dehydratase large subunit: leuC; 3-isopropylmalate/(R)-2-methylmalate dehydratase small subunit: leuD.
3) (2R,3S)-3-Isopropylmalate <=> 4-Methyl-2-oxopentanoate. (2R,3S)-3-Isopropylmalate + NAD+ <=> (2S)-2-Isopropyl-3-oxosuccinate + NADH + H+ (R04426, EC 1.1.1.85). Catalysed by 3-isopropylmalate dehydrogenase: leuB (OHM77_04855). Then: 4-Methyl-2-oxopentanoate + CO2 <=> (2S)-2-Isopropyl-3-oxosuccinate (R01652). Non-enzymatic.

[Fatty acid biosynthesis, initiation (module M00082, complete in this genome)]
1) Acetyl-CoA <=> Malonyl-CoA. ATP + Acetyl-CoA + HCO3- <=> ADP + Orthophosphate + Malonyl-CoA (R00742, EC 6.4.1.2). Catalysed by acetyl-CoA carboxylase, biotin carboxylase subunit: accC (OHM77_09135); acetyl-CoA carboxylase carboxyl transferase subunit alpha: OHM77_03765; acetyl-CoA carboxylase carboxyl transferase subunit beta: accD (OHM77_04815); acetyl-CoA carboxylase biotin carboxyl carrier protein: accB (OHM77_09130).
2) Malonyl-CoA <=> Malonyl-[acyl-carrier protein]. Malonyl-CoA + Acyl-carrier protein <=> CoA + Malonyl-[acyl-carrier protein] (R01626, EC 2.3.1.39). Catalysed by [acyl-carrier-protein] S-malonyltransferase: fabD (OHM77_03345).
3) From the substrate of step 1: Acetyl-CoA <=> Acetyl-[acyl-carrier protein]. Reaction R01624. No gene is listed for this step.
4) Acetyl-[acyl-carrier protein] + Malonyl-[acyl-carrier protein] <=> Acetoacetyl-[acp]. Reaction R04355 (fabF), as in step 1 of module M00083.
Alternative to steps 3-4: Acetyl-CoA + Malonyl-[acyl-carrier protein] <=> Acetoacetyl-[acp]. Acetyl-CoA + Malonyl-[acyl-carrier protein] <=> Acetoacetyl-[acp] + CoA + CO2 (R10707, EC 2.3.1.180). Catalysed by 3-oxoacyl-[acyl-carrier-protein] synthase III: OHM77_03350.

[Dissimilatory sulfate reduction, sulfate => H2S (module M00596, complete in this genome)]
1) Sulfate <=> Adenylyl sulfate. ATP + Sulfate <=> Diphosphate + Adenylyl sulfate (R00529, EC 2.7.7.4). Catalysed by sulfate adenylyltransferase: OHM77_02120, sat (OHM77_12495).
2) Adenylyl sulfate <=> Sulfite. AMP + Sulfite + FAD <=> Adenylyl sulfate + FADH2 (R08553, EC 1.8.99.2). Catalysed by adenylylsulfate reductase, subunit A: aprA (OHM77_12505); adenylylsulfate reductase, subunit B: aprB (OHM77_12500).
3) Sulfite <=> Protein-trisulfide. Protein-trisulfide + NAD+ + 3 H2O <=> Protein dithiol + Sulfite + NADH + H+ (R00861, EC 1.8.1.22). Catalysed by dissimilatory sulfite reductase alpha subunit: dsrA (OHM77_04455); dissimilatory sulfite reductase beta subunit: dsrB (OHM77_04460); dissimilatory sulfite reductase flavoprotein subunit: OHM77_04495.
4) Protein-trisulfide <=> Hydrogen sulfide. Hydrogen sulfide + Protein dithiol + 2 p-Benzoquinone <=> Protein-trisulfide + 2 Hydroquinone (R13227, EC 1.8.5.10). Catalysed by [DsrC]-trisulfide reductase subunit M: OHM77_04485; [DsrC]-trisulfide reductase subunit K: OHM77_04490; [DsrC]-trisulfide reductase subunit J: OHM77_04500; [DsrC]-trisulfide reductase subunit O: OHM77_04505; [DsrC]-trisulfide reductase subunit P: nrfD (OHM77_04510).

[Pyruvate oxidation, pyruvate => acetyl-CoA (module M00307, complete in this genome)]
1) Pyruvate + Thiamin diphosphate => 2-(alpha-Hydroxyethyl)thiamine diphosphate. Pyruvate + Thiamin diphosphate <=> 2-(alpha-Hydroxyethyl)thiamine diphosphate + CO2 (R00014, EC 1.2.4.1, 2.2.1.6). Catalysed by pyruvate dehydrogenase E1 component: aceE (OHM77_06595); acetolactate synthase I/II/III large subunit: OHM77_04385, ilvB; acetolactate synthase I/III small subunit: ilvN.
2) 2-(alpha-Hydroxyethyl)thiamine diphosphate + Enzyme N6-(lipoyl)lysine <=> [Dihydrolipoyllysine-residue acetyltransferase] S-acetyldihydrolipoyllysine + Thiamin diphosphate (R03270, EC 1.2.4.1). Catalysed by pyruvate dehydrogenase E1 component: aceE.
3) [Dihydrolipoyllysine-residue acetyltransferase] S-acetyldihydrolipoyllysine => Acetyl-CoA + Enzyme N6-(dihydrolipoyl)lysine. Acetyl-CoA + Enzyme N6-(dihydrolipoyl)lysine <=> CoA + [Dihydrolipoyllysine-residue acetyltransferase] S-acetyldihydrolipoyllysine (R02569, EC 2.3.1.12). Catalysed by pyruvate dehydrogenase E2 component (dihydrolipoyllysine-residue acetyltransferase): OHM77_06590.
Alternative to steps 1-3: Pyruvate <=> Acetyl-CoA. Pyruvate + CoA + NAD+ <=> Acetyl-CoA + CO2 + NADH + H+ (R00209, EC 1.2.1.104). Catalysed by pyruvate dehydrogenase E1 component: aceE; dihydrolipoyl dehydrogenase: lpdA; pyruvate dehydrogenase E2 component (dihydrolipoyllysine-residue acetyltransferase): OHM77_06590. Alternatively: 2 Reduced ferredoxin + Acetyl-CoA + CO2 + 2 H+ <=> 2 Oxidized ferredoxin + Pyruvate + CoA (R01196, EC 1.2.7.1, 1.2.7.11). Catalysed by 2-oxoglutarate/2-oxoacid ferredoxin oxidoreductase subunit alpha: OHM77_12800, OHM77_12885; 2-oxoglutarate/2-oxoacid ferredoxin oxidoreductase subunit beta: OHM77_12805, OHM77_12880; pyruvate-ferredoxin/flavodoxin oxidoreductase: OHM77_10750. Alternatively: Pyruvate + CoA + Oxidized flavodoxin <=> Acetyl-CoA + CO2 + Reduced flavodoxin (R10866, EC 1.2.8.1). Catalysed by pyruvate-ferredoxin/flavodoxin oxidoreductase: OHM77_10750.
4) Enzyme N6-(dihydrolipoyl)lysine <=> Enzyme N6-(lipoyl)lysine. Reaction R07618 (lpdA), as in step 6 of module M00009.

[dTDP-L-Rha biosynthesis, Glc-1P => dTDP-L-Rha (module M00793, complete in this genome)]
1) D-Glucose 1-phosphate <=> dTDP-glucose. dTTP + D-Glucose 1-phosphate <=> Diphosphate + dTDP-glucose (R02328, EC 2.7.7.24). Catalysed by glucose-1-phosphate thymidylyltransferase: rfbA (OHM77_05405).
2) dTDP-glucose <=> dTDP-4-oxo-6-deoxy-D-glucose. dTDP-glucose <=> dTDP-4-oxo-6-deoxy-D-glucose + H2O (R06513, EC 4.2.1.46). Catalysed by dTDP-glucose 4,6-dehydratase: rfbB (OHM77_05400).
3) dTDP-4-oxo-6-deoxy-D-glucose <=> dTDP-4-dehydro-beta-L-rhamnose (R06514, EC 5.1.3.13). Catalysed by dTDP-4-dehydrorhamnose 3,5-epimerase: rfbC (OHM77_05410).
4) dTDP-4-dehydro-beta-L-rhamnose <=> dTDP-L-rhamnose. dTDP-L-rhamnose + NADP+ <=> dTDP-4-dehydro-beta-L-rhamnose + NADPH + H+ (R02777, EC 1.1.1.133). Catalysed by dTDP-4-dehydrorhamnose reductase: rfbD (OHM77_05425), OHM77_10400, OHM77_10570.

[Glycogen biosynthesis, glucose-1P => glycogen/starch (module M00854, complete in this genome)]
1) D-Glucose 1-phosphate <=> UDP-glucose. UTP + D-Glucose 1-phosphate <=> Diphosphate + UDP-glucose (R00289, EC 2.7.7.9). Catalysed by UTP--glucose-1-phosphate uridylyltransferase: galU (OHM77_01780).
2) UDP-glucose <=> Amylose. Reaction R00292. No gene is listed for this step.
3) From the substrate of step 1: D-Glucose 1-phosphate <=> ADP-glucose. ATP + D-Glucose 1-phosphate <=> Diphosphate + ADP-glucose (R00948, EC 2.7.7.27). Catalysed by glucose-1-phosphate adenylyltransferase: glgC (OHM77_07380).
4) ADP-glucose <=> Amylose. ADP-glucose + Amylose <=> ADP + Amylose (R02421, EC 2.4.1.21). Catalysed by starch synthase: glgA (OHM77_07435).
5) Amylose <=> Starch (R02110, EC 2.4.1.18). Catalysed by 1,4-alpha-glucan branching enzyme: glgB (OHM77_07375).

[Lipoic acid biosynthesis, plants and bacteria, octanoyl-ACP => dihydrolipoyl-E2/H (module M00881, complete in this genome)]
1) Octanoyl-[acp] <=> [Lipoyl-carrier protein E2]-N6-octanoyl-L-lysine. Octanoyl-[acp] + Lipoyl-carrier protein E2 <=> [Lipoyl-carrier protein E2]-N6-octanoyl-L-lysine + Acyl-carrier protein (R12427, EC 2.3.1.181). Catalysed by lipoyl(octanoyl) transferase: lipB (OHM77_09540).
2) [Lipoyl-carrier protein E2]-N6-octanoyl-L-lysine <=> Enzyme N6-(dihydrolipoyl)lysine. [Lipoyl-carrier protein E2]-N6-octanoyl-L-lysine + [Fe-S] cluster scaffold protein carrying a [4Fe-4S]2+ cluster + 2 S-Adenosyl-L-methionine + 2 Reduced [2Fe-2S] ferredoxin + 8 H+ <=> Enzyme N6-(dihydrolipoyl)lysine + [Fe-S] cluster scaffold protein + 2 Hydrogen sulfide + 4 Fe2+ + 2 L-Methionine + 2 5'-Deoxyadenosine + 2 Oxidized [2Fe-2S] ferredoxin (R12423, EC 2.8.1.8). Catalysed by lipoyl synthase: lipA (OHM77_09535).
3) From the substrate of step 1: Octanoyl-[acp] <=> [Glycine cleavage system H]-N6-octanoyl-L-lysine. Octanoyl-[acp] + Glycine cleavage system H <=> [Glycine cleavage system H]-N6-octanoyl-L-lysine + Acyl-carrier protein (R12428, EC 2.3.1.181). Catalysed by lipoyl(octanoyl) transferase: lipB.
4) [Glycine cleavage system H]-N6-octanoyl-L-lysine <=> Dihydrolipoylprotein. [Glycine cleavage system H]-N6-octanoyl-L-lysine + [Fe-S] cluster scaffold protein carrying a [4Fe-4S]2+ cluster + 2 S-Adenosyl-L-methionine + 2 Reduced [2Fe-2S] ferredoxin + 8 H+ <=> Dihydrolipoylprotein + [Fe-S] cluster scaffold protein + 2 Hydrogen sulfide + 4 Fe2+ + 2 L-Methionine + 2 5'-Deoxyadenosine + 2 Oxidized [2Fe-2S] ferredoxin (R12424, EC 2.8.1.8). Catalysed by lipoyl synthase: lipA.

[UDP-MurNAc biosynthesis, anhMurNAc => UDP-MurNAc (module M00996, complete in this genome)]
1) 1,6-Anhydro-N-acetyl-beta-muramate <=> N-Acetylmuramic acid 6-phosphate. ATP + 1,6-Anhydro-N-acetyl-beta-muramate + H2O <=> ADP + N-Acetylmuramic acid 6-phosphate (R12755, EC 2.7.1.170). Catalysed by anhydro-N-acetylmuramic acid kinase: OHM77_11150.
2) N-Acetylmuramic acid 6-phosphate <=> N-Acetylmuramate. N-Acetylmuramic acid 6-phosphate + H2O <=> N-Acetylmuramate + Orthophosphate (R11785, EC 3.1.3.105). Catalysed by N-acetyl-D-muramate 6-phosphate phosphatase: gph (OHM77_04380).
3) N-Acetylmuramate <=> N-Acetylmuramic acid alpha-1-phosphate. N-Acetylmuramate + ATP <=> N-Acetylmuramic acid alpha-1-phosphate + ADP (R11024, EC 2.7.1.221). Catalysed by N-acetylmuramate 1-kinase: OHM77_06445.
4) N-Acetylmuramic acid alpha-1-phosphate <=> UDP-N-acetylmuramate. N-Acetylmuramic acid alpha-1-phosphate + UTP <=> UDP-N-acetylmuramate + Diphosphate (R11025, EC 2.7.7.99). Catalysed by N-acetyl-alpha-D-muramate 1-phosphate uridylyltransferase: OHM77_06440.

[Serine biosynthesis, glycerate-3P => serine (module M00020, complete in this genome)]
1) 3-Phospho-D-glycerate <=> 3-Phosphonooxypyruvate. 3-Phospho-D-glycerate + NAD+ <=> 3-Phosphonooxypyruvate + NADH + H+ (R01513, EC 1.1.1.95). Catalysed by D-3-phosphoglycerate dehydrogenase / 2-oxoglutarate reductase: OHM77_04350.
2) 3-Phosphonooxypyruvate <=> O-Phospho-L-serine. O-Phospho-L-serine + 2-Oxoglutarate <=> 3-Phosphonooxypyruvate + L-Glutamate (R04173, EC 2.6.1.52). Catalysed by phosphoserine aminotransferase: serC (OHM77_04355).
3) O-Phospho-L-serine <=> L-Serine. O-Phospho-L-serine + H2O <=> L-Serine + Orthophosphate (R00582, EC 3.1.3.3). Catalysed by phosphoserine / homoserine phosphotransferase: thrH.

[Phenylalanine biosynthesis, chorismate => phenylpyruvate => phenylalanine (module M00024, complete in this genome)]
1) Chorismate <=> Prephenate (R01715, EC 5.4.99.5). Catalysed by chorismate mutase / prephenate dehydratase: pheA (OHM77_04345).
2) Prephenate <=> Phenylpyruvate. Prephenate <=> Phenylpyruvate + H2O + CO2 (R01373, EC 4.2.1.51). Catalysed by chorismate mutase / prephenate dehydratase: pheA.
3) Phenylpyruvate <=> L-Phenylalanine. L-Phenylalanine + 2-Oxoglutarate <=> Phenylpyruvate + L-Glutamate (R00694, EC 2.6.1.57, 2.6.1.9). Catalysed by histidinol-phosphate aminotransferase: hisC; aromatic-amino-acid transaminase: OHM77_01835.

[Tyrosine biosynthesis, chorismate => HPP => tyrosine (module M00025, complete in this genome)]
1) Chorismate <=> Prephenate. Reaction R01715 (pheA), as in step 1 of module M00024.
2) Prephenate <=> 3-(4-Hydroxyphenyl)pyruvate. Prephenate + NAD+ <=> 3-(4-Hydroxyphenyl)pyruvate + CO2 + NADH + H+ (R01728, EC 1.3.1.12). Catalysed by prephenate dehydrogenase: OHM77_04335.
3) 3-(4-Hydroxyphenyl)pyruvate <=> L-Tyrosine. L-Tyrosine + 2-Oxoglutarate <=> 3-(4-Hydroxyphenyl)pyruvate + L-Glutamate (R00734, EC 2.6.1.57, 2.6.1.9). Catalysed by histidinol-phosphate aminotransferase: hisC; aromatic-amino-acid transaminase: OHM77_01835.

[Proline biosynthesis, glutamate => proline (module M00015, complete in this genome)]
1) L-Glutamate <=> L-Glutamyl 5-phosphate. ATP + L-Glutamate <=> ADP + L-Glutamyl 5-phosphate (R00239, EC 2.7.2.11). Catalysed by glutamate 5-kinase: proB (OHM77_11190).
2) L-Glutamyl 5-phosphate <=> L-Glutamate 5-semialdehyde. L-Glutamate 5-semialdehyde + Orthophosphate + NADP+ <=> L-Glutamyl 5-phosphate + NADPH + H+ (R03313, EC 1.2.1.41). Catalysed by glutamate-5-semialdehyde dehydrogenase: OHM77_07585.
3) L-Glutamate 5-semialdehyde <=> (S)-1-Pyrroline-5-carboxylate. L-Glutamate 5-semialdehyde <=> (S)-1-Pyrroline-5-carboxylate + H2O (R03314). Non-enzymatic.
4) (S)-1-Pyrroline-5-carboxylate <=> L-Proline. L-Proline + NADP+ <=> (S)-1-Pyrroline-5-carboxylate + NADPH + H+ (R01251, EC 1.5.1.2). Catalysed by pyrroline-5-carboxylate reductase: proC (OHM77_07970).

[Phosphatidylethanolamine (PE) biosynthesis, PA => PS => PE (module M00093, complete in this genome)]
1) Phosphatidate <=> CDP-diacylglycerol. CTP + Phosphatidate <=> Diphosphate + CDP-diacylglycerol (R01799, EC 2.7.7.41). Catalysed by phosphatidate cytidylyltransferase: OHM77_02620.
2) CDP-diacylglycerol <=> Phosphatidylserine. CDP-diacylglycerol + L-Serine <=> CMP + Phosphatidylserine (R01800, EC 2.7.8.8). Catalysed by CDP-diacylglycerol---serine O-phosphatidyltransferase: pssA (OHM77_12665).
3) Phosphatidylserine <=> Phosphatidylethanolamine. Phosphatidylserine <=> Phosphatidylethanolamine + CO2 (R02055, EC 4.1.1.65). Catalysed by phosphatidylserine decarboxylase: OHM77_12660.

[Arginine biosynthesis, ornithine => arginine (module M00844, complete in this genome)]
1) Carbamoyl phosphate + L-Ornithine <=> L-Citrulline. Carbamoyl phosphate + L-Ornithine <=> Orthophosphate + L-Citrulline (R01398, EC 2.1.3.3). Catalysed by ornithine carbamoyltransferase: argF (OHM77_04990).
2) L-Citrulline + L-Aspartate <=> N-(L-Arginino)succinate. ATP + L-Citrulline + L-Aspartate <=> AMP + Diphosphate + N-(L-Arginino)succinate (R01954, EC 6.3.4.5). Catalysed by argininosuccinate synthase: OHM77_04985.
3) N-(L-Arginino)succinate <=> L-Arginine + Fumarate. N-(L-Arginino)succinate <=> Fumarate + L-Arginine (R01086, EC 4.3.2.1). Catalysed by argininosuccinate lyase: argH (OHM77_06340).

[GDP-Man biosynthesis, Fru-6P => GDP-Man (module M01000, complete in this genome)]
1) D-Fructose 6-phosphate <=> D-Mannose 6-phosphate. D-Mannose 6-phosphate <=> D-Fructose 6-phosphate (R00772, EC 5.3.1.8). Catalysed by mannose-1-phosphate guanylyltransferase / mannose-6-phosphate isomerase: OHM77_08455.
2) D-Mannose 6-phosphate <=> D-Mannose 1-phosphate (R01818, EC 5.4.2.8). Catalysed by phosphomannomutase / phosphoglucomutase: OHM77_06620.
3) D-Mannose 1-phosphate <=> GDP-mannose. GTP + D-Mannose 1-phosphate <=> Diphosphate + GDP-mannose (R00885, EC 2.7.7.13). Catalysed by mannose-1-phosphate guanylyltransferase / mannose-6-phosphate isomerase: OHM77_08455.

[UDP-GlcA/GalA biosynthesis, UDP-Glc => UDP-GlcA => UDP-GalA (module M00999, complete in this genome)]
1) UDP-glucose <=> UDP-glucuronate. UDP-glucose + H2O + 2 NAD+ <=> UDP-glucuronate + 2 NADH + 2 H+ (R00286, EC 1.1.1.22). Catalysed by UDPglucose 6-dehydrogenase: OHM77_04280.
2) UDP-glucuronate <=> UDP-D-galacturonate (R01385, EC 5.1.3.6). Catalysed by UDP-glucuronate 4-epimerase: OHM77_10325.

[Reductive citrate cycle (Arnon-Buchanan cycle) (module M00173, partly present)]
1) Acetyl-CoA <=> Pyruvate. Reaction R01196 (OHM77_12800, OHM77_12885, OHM77_12805, OHM77_12880, OHM77_10750), as in the alternative to steps 1-3 of module M00307. Alternatively: Reaction R10866 (OHM77_10750), as in the alternative to steps 1-3 of module M00307.
2) Pyruvate <=> Phosphoenolpyruvate. ATP + Pyruvate + Orthophosphate <=> AMP + Phosphoenolpyruvate + Diphosphate (R00206, EC 2.7.9.1). Catalysed by pyruvate, orthophosphate dikinase: ppdK (OHM77_03165).
3) Phosphoenolpyruvate <=> Oxaloacetate. Reaction R00345. No gene is listed for this step.
Alternative to steps 2-3: Pyruvate <=> Oxaloacetate. ATP + Pyruvate + HCO3- <=> ADP + Orthophosphate + Oxaloacetate (R00344, EC 6.4.1.1). Catalysed by pyruvate carboxylase: OHM77_11800.
4) Oxaloacetate <=> (S)-Malate. Reaction R00342 (OHM77_04245), as in step 10 of module M00009.
5) (S)-Malate <=> Fumarate. Reaction R01082 (OHM77_01675, fumC), as in step 9 of module M00009.
6) Fumarate <=> Succinate. Reaction R02164 (sdhA, OHM77_04225, sdhC, sdhD), as in step 8 of module M00009.
7) Succinate <=> Succinyl-CoA. Reaction R00405 (sucD, sucC), as in step 7 of module M00009.
8) Succinyl-CoA <=> 2-Oxoglutarate. Reaction R01197 (OHM77_12800, OHM77_12885, OHM77_12805, OHM77_12880, OHM77_12795, OHM77_12810), as in the alternative to steps 4-5 of module M00009.
9) 2-Oxoglutarate <=> Isocitrate. Reaction R00267 (OHM77_12850), as in step 3 of module M00009.
10) Isocitrate <=> cis-Aconitate. Reaction R01900 (acnB), as in step 2 of module M00009.
11) cis-Aconitate <=> Citrate. Reaction R01325 (acnB), as in step 2 of module M00009.
12) Citrate <=> (3S)-Citryl-CoA. Reaction R01322. No gene is listed for this step.
13) (3S)-Citryl-CoA <=> Oxaloacetate + Acetyl-CoA. Reaction R00354. No gene is listed for this step.

[Pentose phosphate pathway (Pentose phosphate cycle) (module M00004, partly present)]
1) beta-D-Glucose 6-phosphate <=> D-Glucono-1,5-lactone 6-phosphate. Reaction R02736 (zwf), as in step 1 of module M00006. Alternatively: Reaction R10907 (zwf), as in step 1 of module M00006.
2) D-Glucono-1,5-lactone 6-phosphate <=> 6-Phospho-D-gluconate. Reaction R02035 (pgl), as in step 2 of module M00006.
3) 6-Phospho-D-gluconate <=> D-Ribulose 5-phosphate. Reaction R01528 (gnd), as in step 3 of module M00006. Alternatively: Reaction R10221 (gnd), as in step 3 of module M00006.
4) D-Ribulose 5-phosphate <=> D-Xylulose 5-phosphate (R01529, EC 5.1.3.1). Catalysed by ribulose-phosphate 3-epimerase: rpe (OHM77_12185).
5) From the product of step 3: D-Ribulose 5-phosphate <=> D-Ribose 5-phosphate. D-Ribose 5-phosphate <=> D-Ribulose 5-phosphate (R01056, EC 5.3.1.6). Catalysed by ribose 5-phosphate isomerase A: rpiA (OHM77_06585).
6) D-Ribose 5-phosphate + D-Xylulose 5-phosphate <=> Sedoheptulose 7-phosphate + D-Glyceraldehyde 3-phosphate. Sedoheptulose 7-phosphate + D-Glyceraldehyde 3-phosphate <=> D-Ribose 5-phosphate + D-Xylulose 5-phosphate (R01641, EC 2.2.1.1). Catalysed by transketolase: tkt (OHM77_06525).
7) Sedoheptulose 7-phosphate + D-Glyceraldehyde 3-phosphate <=> D-Erythrose 4-phosphate + D-Fructose 6-phosphate. Reaction R08575. No gene is listed for this step.
8) D-Erythrose 4-phosphate + D-Xylulose 5-phosphate <=> D-Fructose 6-phosphate + D-Glyceraldehyde 3-phosphate. D-Fructose 6-phosphate + D-Glyceraldehyde 3-phosphate <=> D-Erythrose 4-phosphate + D-Xylulose 5-phosphate (R01067, EC 2.2.1.1). Catalysed by transketolase: tkt.
9) D-Fructose 6-phosphate <=> alpha-D-Glucose 6-phosphate. Reaction R13199 (pgi), as in step 2 of module M00001.
10) alpha-D-Glucose 6-phosphate <=> beta-D-Glucose 6-phosphate (R02739, EC 5.3.1.9). Catalysed by glucose-6-phosphate isomerase: pgi.

[Reductive pentose phosphate cycle (Calvin cycle) (module M00165, partly present)]
1) CO2 + D-Ribulose 1,5-bisphosphate <=> 3-Phospho-D-glycerate. D-Ribulose 1,5-bisphosphate + CO2 + H2O <=> 2 3-Phospho-D-glycerate (R00024, EC 4.1.1.39). Catalysed by ribulose-bisphosphate carboxylase large chain: OHM77_06535.
2) 3-Phospho-D-glycerate <=> 3-Phospho-D-glyceroyl phosphate. Reaction R01512 (OHM77_06515), as in step 7 of module M00001.
3) 3-Phospho-D-glyceroyl phosphate <=> D-Glyceraldehyde 3-phosphate. Reaction R01061 (gap), as in step 6 of module M00001.
4) D-Glyceraldehyde 3-phosphate <=> Glycerone phosphate. Reaction R01015 (tpiA), as in step 5 of module M00001.
5) D-Glyceraldehyde 3-phosphate + Glycerone phosphate <=> D-Fructose 1,6-bisphosphate. Reaction R01068 (fba), as in step 4 of module M00001.
6) D-Fructose 1,6-bisphosphate <=> D-Fructose 6-phosphate. Reaction R00762. No gene is listed for this step.
7) D-Fructose 6-phosphate + D-Glyceraldehyde 3-phosphate <=> D-Erythrose 4-phosphate + D-Xylulose 5-phosphate. Reaction R01067 (tkt), as in step 8 of module M00004.
8) D-Erythrose 4-phosphate + Glycerone phosphate <=> Sedoheptulose 1,7-bisphosphate. Sedoheptulose 1,7-bisphosphate <=> Glycerone phosphate + D-Erythrose 4-phosphate (R01829, EC 4.1.2.13). Catalysed by fructose-bisphosphate aldolase, class II: fba.
9) From the product of step 7: D-Erythrose 4-phosphate + D-Fructose 6-phosphate <=> Sedoheptulose 7-phosphate + D-Glyceraldehyde 3-phosphate. Reaction R08575. No gene is listed for this step.
10) From the product of step 8: Sedoheptulose 1,7-bisphosphate <=> Sedoheptulose 7-phosphate. Reaction R01845. No gene is listed for this step.
11) Sedoheptulose 7-phosphate + D-Glyceraldehyde 3-phosphate <=> D-Ribose 5-phosphate + D-Xylulose 5-phosphate. Reaction R01641 (tkt), as in step 6 of module M00004.
12) D-Ribose 5-phosphate <=> D-Ribulose 5-phosphate. Reaction R01056 (rpiA), as in step 5 of module M00004.
13) From the product of step 11: D-Xylulose 5-phosphate <=> D-Ribulose 5-phosphate. Reaction R01529 (rpe), as in step 4 of module M00004.
14) D-Ribulose 5-phosphate <=> D-Ribulose 1,5-bisphosphate. ATP + D-Ribulose 5-phosphate <=> ADP + D-Ribulose 1,5-bisphosphate (R01523, EC 2.7.1.19). Catalysed by phosphoribulokinase: OHM77_06530.

[Tetrahydrofolate biosynthesis, GTP => THF (module M00126, partly present)]
1) GTP <=> Formamidopyrimidine nucleoside triphosphate. Reaction R00428 (folE, folE2), as in step 1 of module M00988.
2) Formamidopyrimidine nucleoside triphosphate <=> 2,5-Diaminopyrimidine nucleoside triphosphate. Reaction R05046 (folE, folE2), as in step 2 of module M00988.
3) 2,5-Diaminopyrimidine nucleoside triphosphate <=> 2,5-Diamino-6-(5'-triphosphoryl-3',4'-trihydroxy-2'-oxopentyl)-amino-4-oxopyrimidine. Reaction R05048 (folE, folE2), as in step 3 of module M00988.
4) 2,5-Diamino-6-(5'-triphosphoryl-3',4'-trihydroxy-2'-oxopentyl)-amino-4-oxopyrimidine <=> 7,8-Dihydroneopterin 3'-triphosphate. Reaction R04639 (folE, folE2), as in step 4 of module M00988.
5) 7,8-Dihydroneopterin 3'-triphosphate <=> Dihydroneopterin phosphate. 7,8-Dihydroneopterin 3'-triphosphate + H2O <=> Dihydroneopterin phosphate + Diphosphate (R04638, EC 3.6.1.67). Catalysed by dihydroneopterin triphosphate diphosphatase: nudB (OHM77_11025).
6) Dihydroneopterin phosphate <=> 7,8-Dihydroneopterin. Reaction R04621. No gene is listed for this step.
7) 7,8-Dihydroneopterin <=> 6-(Hydroxymethyl)-7,8-dihydropterin. 7,8-Dihydroneopterin <=> Glycolaldehyde + 6-(Hydroxymethyl)-7,8-dihydropterin (R03504, EC 4.1.2.25). Catalysed by 7,8-dihydroneopterin aldolase/epimerase/oxygenase: OHM77_07600.
8) 6-(Hydroxymethyl)-7,8-dihydropterin <=> 6-Hydroxymethyl-7,8-dihydropterin diphosphate. ATP + 6-(Hydroxymethyl)-7,8-dihydropterin <=> AMP + 6-Hydroxymethyl-7,8-dihydropterin diphosphate (R03503, EC 2.7.6.3). Catalysed by 2-amino-4-hydroxy-6-hydroxymethyldihydropteridine diphosphokinase: folK (OHM77_05860).
9) From the product of step 7: 6-(Hydroxymethyl)-7,8-dihydropterin <=> Dihydropteroate. 6-(Hydroxymethyl)-7,8-dihydropterin + 4-Aminobenzoate <=> Dihydropteroate + H2O (R03066, EC 2.5.1.15). Catalysed by dihydropteroate synthase: folP (OHM77_13295).
10) From the product of step 8: 6-Hydroxymethyl-7,8-dihydropterin diphosphate <=> Dihydropteroate. 6-Hydroxymethyl-7,8-dihydropterin diphosphate + 4-Aminobenzoate <=> Diphosphate + Dihydropteroate (R03067, EC 2.5.1.15). Catalysed by dihydropteroate synthase: folP.
11) Dihydropteroate <=> Dihydrofolate. ATP + Dihydropteroate + L-Glutamate <=> ADP + Orthophosphate + Dihydrofolate (R02237, EC 6.3.2.12, 6.3.2.17). Catalysed by dihydrofolate synthase / folylpolyglutamate synthase: folC (OHM77_04810).
12) Dihydrofolate <=> Tetrahydrofolate. Reaction R00936 or R00939. No gene is listed for this step.

[De novo purine biosynthesis, PRPP + glutamine => IMP (module M00048, partly present)]
1) 5-Phospho-alpha-D-ribose 1-diphosphate + L-Glutamine <=> 5-Phosphoribosylamine. 5-Phosphoribosylamine + Diphosphate + L-Glutamate <=> L-Glutamine + 5-Phospho-alpha-D-ribose 1-diphosphate + H2O (R01072, EC 2.4.2.14). Catalysed by amidophosphoribosyltransferase: purF (OHM77_04795).
2) 5-Phosphoribosylamine <=> 5'-Phosphoribosylglycinamide. ATP + 5-Phosphoribosylamine + Glycine <=> ADP + Orthophosphate + 5'-Phosphoribosylglycinamide (R04144, EC 6.3.4.13). Catalysed by phosphoribosylamine---glycine ligase: purD (OHM77_06380).
3) 5'-Phosphoribosylglycinamide <=> 5'-Phosphoribosyl-N-formylglycinamide. 10-Formyltetrahydrofolate + 5'-Phosphoribosylglycinamide <=> Tetrahydrofolate + 5'-Phosphoribosyl-N-formylglycinamide (R04325, EC 2.1.2.2). Catalysed by phosphoribosylglycinamide formyltransferase 1: purN (OHM77_05790).
4) 5'-Phosphoribosyl-N-formylglycinamide <=> 2-(Formamido)-N1-(5'-phosphoribosyl)acetamidine. ATP + 5'-Phosphoribosyl-N-formylglycinamide + L-Glutamine + H2O <=> ADP + Orthophosphate + 2-(Formamido)-N1-(5'-phosphoribosyl)acetamidine + L-Glutamate (R04463, EC 6.3.5.3). Catalysed by phosphoribosylformylglycinamidine synthase: purL (OHM77_02335).
5) 2-(Formamido)-N1-(5'-phosphoribosyl)acetamidine <=> Aminoimidazole ribotide. ATP + 2-(Formamido)-N1-(5'-phosphoribosyl)acetamidine <=> ADP + Orthophosphate + Aminoimidazole ribotide (R04208, EC 6.3.3.1). Catalysed by phosphoribosylformylglycinamidine cyclo-ligase: purM (OHM77_05825).
6) Aminoimidazole ribotide <=> 5-Carboxyamino-1-(5-phospho-D-ribosyl)imidazole. Reaction R07404. No gene is listed for this step.
7) 5-Carboxyamino-1-(5-phospho-D-ribosyl)imidazole <=> 1-(5-Phospho-D-ribosyl)-5-amino-4-imidazolecarboxylate (R07405, EC 5.4.99.18). Catalysed by 5-(carboxyamino)imidazole ribonucleotide mutase: purE (OHM77_06610).
8) 1-(5-Phospho-D-ribosyl)-5-amino-4-imidazolecarboxylate <=> 1-(5'-Phosphoribosyl)-5-amino-4-(N-succinocarboxamide)-imidazole. ATP + 1-(5-Phospho-D-ribosyl)-5-amino-4-imidazolecarboxylate + L-Aspartate <=> ADP + Orthophosphate + 1-(5'-Phosphoribosyl)-5-amino-4-(N-succinocarboxamide)-imidazole (R04591, EC 6.3.2.6). Catalysed by phosphoribosylaminoimidazole-succinocarboxamide synthase: OHM77_06485.
9) 1-(5'-Phosphoribosyl)-5-amino-4-(N-succinocarboxamide)-imidazole <=> 1-(5'-Phosphoribosyl)-5-amino-4-imidazolecarboxamide. 1-(5'-Phosphoribosyl)-5-amino-4-(N-succinocarboxamide)-imidazole <=> Fumarate + 1-(5'-Phosphoribosyl)-5-amino-4-imidazolecarboxamide (R04559, EC 4.3.2.2). Catalysed by adenylosuccinate lyase: purB.
10) 1-(5'-Phosphoribosyl)-5-amino-4-imidazolecarboxamide <=> 1-(5'-Phosphoribosyl)-5-formamido-4-imidazolecarboxamide. 10-Formyltetrahydrofolate + 1-(5'-Phosphoribosyl)-5-amino-4-imidazolecarboxamide <=> Tetrahydrofolate + 1-(5'-Phosphoribosyl)-5-formamido-4-imidazolecarboxamide (R04560, EC 2.1.2.3). Catalysed by phosphoribosylaminoimidazolecarboxamide formyltransferase / IMP cyclohydrolase: purH (OHM77_06395).
11) 1-(5'-Phosphoribosyl)-5-formamido-4-imidazolecarboxamide <=> IMP. IMP + H2O <=> 1-(5'-Phosphoribosyl)-5-formamido-4-imidazolecarboxamide (R01127, EC 3.5.4.10). Catalysed by phosphoribosylaminoimidazolecarboxamide formyltransferase / IMP cyclohydrolase: purH.

[KDO2-lipid A biosynthesis, Raetz pathway, LpxL-LpxM type (module M00060, partly present)]
1) UDP-N-acetyl-alpha-D-glucosamine <=> UDP-3-O-(3-hydroxytetradecanoyl)-N-acetylglucosamine. (3R)-3-Hydroxytetradecanoyl-[acyl-carrier protein] + UDP-N-acetyl-alpha-D-glucosamine <=> Acyl-carrier protein + UDP-3-O-(3-hydroxytetradecanoyl)-N-acetylglucosamine (R04567, EC 2.3.1.129). Catalysed by UDP-N-acetylglucosamine acyltransferase: lpxA (OHM77_02655).
2) UDP-3-O-(3-hydroxytetradecanoyl)-N-acetylglucosamine <=> UDP-3-O-(3-hydroxytetradecanoyl)-D-glucosamine. UDP-3-O-(3-hydroxytetradecanoyl)-N-acetylglucosamine + H2O <=> UDP-3-O-(3-hydroxytetradecanoyl)-D-glucosamine + Acetate (R04587, EC 3.5.1.108). Catalysed by UDP-3-O-[3-hydroxymyristoyl] N-acetylglucosamine deacetylase: lpxC (OHM77_12045).
3) UDP-3-O-(3-hydroxytetradecanoyl)-D-glucosamine <=> UDP-2,3-bis(3-hydroxytetradecanoyl)glucosamine. UDP-3-O-(3-hydroxytetradecanoyl)-D-glucosamine + (3R)-3-Hydroxytetradecanoyl-[acyl-carrier protein] <=> UDP-2,3-bis(3-hydroxytetradecanoyl)glucosamine + Acyl-carrier protein (R04550, EC 2.3.1.191). Catalysed by UDP-3-O-[3-hydroxymyristoyl] glucosamine N-acyltransferase: lpxD (OHM77_02645).
4) UDP-2,3-bis(3-hydroxytetradecanoyl)glucosamine <=> Lipid X. UDP-2,3-bis(3-hydroxytetradecanoyl)glucosamine + H2O <=> UMP + Lipid X (R04549, EC 3.6.1.54). Catalysed by UDP-2,3-diacylglucosamine hydrolase: OHM77_05290.
5) UDP-2,3-bis(3-hydroxytetradecanoyl)glucosamine + Lipid X <=> Lipid A disaccharide. UDP-2,3-bis(3-hydroxytetradecanoyl)glucosamine + Lipid X <=> UDP + Lipid A disaccharide (R04606, EC 2.4.1.182). Catalysed by lipid-A-disaccharide synthase: lpxB (OHM77_02660).
